Sulfur cycle - Burkholderia metallica
KEGG pathway bmec01320
Organism: Burkholderia metallica (Prokaryotes > Bacteria > Betaproteobacteria > Burkholderia)
Derived from the reference map by orthology, which does not show that the pathway is active here.
Class: Pathway map

[Assimilatory sulfate reduction, sulfate => H2S (module M00176, complete in this genome)]
Step 1: Sulfate => Adenylyl sulfate. ATP + Sulfate <=> Diphosphate + Adenylyl sulfate (R00529, EC 2.7.7.4). Catalysed by bifunctional enzyme CysN/CysC: WJ16_11265; sulfate adenylyltransferase subunit 1: WJ16_12705; sulfate adenylyltransferase subunit 2: WJ16_11260, WJ16_12710.
Step 2: Adenylyl sulfate => 3'-Phosphoadenylyl sulfate. ATP + Adenylyl sulfate <=> ADP + 3'-Phosphoadenylyl sulfate (R00509, EC 2.7.1.25). Catalysed by adenylylsulfate kinase: WJ16_03565; bifunctional enzyme CysN/CysC: WJ16_11265.
Step 3: 3'-Phosphoadenylyl sulfate => Sulfite. Thioredoxin + 3'-Phosphoadenylyl sulfate <=> Thioredoxin disulfide + Sulfite + Adenosine 3',5'-bisphosphate (R02021, EC 1.8.4.8). Catalysed by phosphoadenosine phosphosulfate reductase: WJ16_12715.
Step 4: Sulfite => Hydrogen sulfide. Hydrogen sulfide + 3 NADP+ + 3 H2O <=> Sulfite + 3 NADPH + 3 H+ (R00858, EC 1.8.1.2). Catalysed by sulfite reductase (NADPH) flavoprotein alpha-component: WJ16_27165; sulfite reductase (NADPH) hemoprotein beta-component: WJ16_12725.

[Modules complete in this genome]
- Assimilatory sulfate reduction, sulfate => H2S (M00176)
